One subsystem of . (ModelSEED/MicrobiomeNotebooks), a genome-scale metabolic model of Hungatella hathewayi DSM 13479: 17 reactions and 39 genes.
The model file names no subsystems; reactions are grouped by the subsystem or pathway that their identifiers have in BiGG, VMH, KEGG or MetaCyc, so a group may be only a fragment of its pathway.

1. ATP:oxaloacetate carboxy-lyase (transphosphorylating;phosphoenolpyruvate-forming), EC 4.1.1.49
   ATP + Oxaloacetate => ADP + CO2 + Phosphoenolpyruvate  (cytosol)
   Genes: AJJCMD_07240

2. ATP:pyruvate 2-O-phosphotransferase, EC 2.7.1.40
   ADP + Phosphoenolpyruvate + H+ => ATP + Pyruvate  (cytosol)
   Genes: AJJCMD_04855

3. (S)-Lactate:NAD+ oxidoreductase, EC 1.1.1.27
   NAD + L-Lactate <=> NADH + Pyruvate + H+  (cytosol)
   Genes: AJJCMD_00610 or AJJCMD_11185

4. pyruvate:thiamin diphosphate acetaldehydetransferase (decarboxylating), EC 1.2.4.1, 2.2.1.6, 4.1.1.1
   Pyruvate + TPP + H+ => CO2 + 2-Hydroxyethyl-ThPP  (cytosol)
   Genes: AJJCMD_15965 or AJJCMD_18610 or AJJCMD_18605 or AJJCMD_26070

5. pyruvate:ferredoxin 2-oxidoreductase (CoA-acetylating), EC 1.2.7.-, 1.2.7.1
   CoA + Pyruvate + 2 Oxidizedferredoxin => CO2 + Acetyl-CoA + H+ + 2 Reducedferredoxin  (cytosol)
   Genes: AJJCMD_28525 or AJJCMD_28520 or AJJCMD_28515

6. 2-phospho-D-glycerate hydro-lyase (phosphoenolpyruvate-forming), EC 4.2.1.11
   2-Phospho-D-glycerate <=> H2O + Phosphoenolpyruvate  (cytosol)
   Genes: AJJCMD_12040 or AJJCMD_16075 or AJJCMD_27595

7. D-Glyceraldehyde-3-phosphate:NAD+ oxidoreductase(phosphorylating), EC 1.2.1.12, 1.2.1.59
   NAD + Phosphate + Glyceraldehyde3-phosphate <=> NADH + H+ + 1,3-Bisphospho-D-glycerate  (cytosol)
   Genes: AJJCMD_06750

8. ATP:3-phospho-D-glycerate 1-phosphotransferase, EC 2.7.2.3
   ATP + 3-Phosphoglycerate <=> ADP + 1,3-Bisphospho-D-glycerate  (cytosol)
   Genes: AJJCMD_06755

9. D-glyceraldehyde-3-phosphate aldose-ketose-isomerase, EC 5.3.1.1
   Glyceraldehyde3-phosphate <=> Glycerone-phosphate  (cytosol)
   Genes: AJJCMD_06760 or AJJCMD_22215

10. 2-Phospho-D-glycerate 2,3-phosphomutase, EC 5.4.2.1, 5.4.2.11, 5.4.2.12
   2-Phospho-D-glycerate <=> 3-Phosphoglycerate  (cytosol)
   Genes: AJJCMD_06770

11. Ethanol:NAD+ oxidoreductase, EC 1.1.1.1, 1.1.1.71
   NAD + Ethanol <=> NADH + H+ + Acetaldehyde  (cytosol)
   Genes: AJJCMD_01295 or AJJCMD_01340 or AJJCMD_03060 or AJJCMD_06095 or AJJCMD_06680 or AJJCMD_09950 or AJJCMD_18195 or AJJCMD_20990 or AJJCMD_22415 or AJJCMD_31590 or AJJCMD_18195

12. Acetaldehyde:NAD+ oxidoreductase, EC 1.2.1.3, 1.2.1.5
   H2O + NAD + Acetaldehyde => NADH + Acetate + 2 H+  (cytosol)
   Genes: AJJCMD_30090

13. Acetaldehyde:NADP+ oxidoreductase, EC 1.2.1.3, 1.2.1.4, 1.2.1.5
   H2O + NADP + Acetaldehyde => NADPH + Acetate + 2 H+  (cytosol)
   Genes: AJJCMD_30090

14. alpha-D-Glucose 1-phosphate 1,6-phosphomutase, EC 5.4.2.2, 5.4.2.5
   D-glucose-6-phosphate => Glucose-1-phosphate  (cytosol)
   Genes: AJJCMD_03170

15. D-glucose 1-epimerase, EC 5.1.3.3
   D-Glucose <=> beta-D-Glucose  (cytosol)
   Genes: AJJCMD_13870 or AJJCMD_20135 or AJJCMD_22295 or AJJCMD_28270 or AJJCMD_28460

16. ATP:alpha-D-glucose 6-phosphotransferase, EC 2.7.1.1, 2.7.1.2
   ATP + ALPHA-D-GLUCOSE <=> ADP + H+ + 6-O-phosphonato-alpha-D-glucopyranose  (cytosol)
   Genes: AJJCMD_00515 or AJJCMD_26170 or AJJCMD_28455

17. phosphoglucose mutase, EC 5.4.2.2
   6-O-phosphonato-alpha-D-glucopyranose => Glucose-1-phosphate  (cytosol)
   Genes: AJJCMD_03170

Subsystem: Glycolysis / Gluconeogenesis